Path2Models BMID000000142206: genome-scale metabolic model of Bacillus thuringiensis HD-789
Generated automatically from KEGG and MetaCyc with the SuBliMinaL Toolbox for the Path2Models project (PMID 24180668). The file also holds 986 placeholder transport steps without genes, one for each metabolite, which are not listed.

The model has 1012 reactions, 1914 metabolites and 738 genes. Metabolites by compartment: intracellular 941, extracellular 940, biomass 33.
The model assigns no subsystems; reactions are grouped by the KEGG pathway of their KEGG reaction, so a group may be only a fragment of its pathway. Arrows are two-way because the pipeline did not curate directions.

Subsystems (reactions, genes):
- Purine metabolism: 81, 67
- Pyrimidine metabolism: 69, 61
- Arginine and proline metabolism: 50, 53
- Fatty acid biosynthesis: 45, 25
- Cysteine and methionine metabolism: 43, 52
- Glycolysis / Gluconeogenesis: 42, 60
- Pyruvate metabolism: 36, 63
- Amino sugar and nucleotide sugar metabolism: 35, 36
- Alanine, aspartate and glutamate metabolism: 32, 36
- Phenylalanine, tyrosine and tryptophan biosynthesis: 31, 22
- Pentose phosphate pathway: 28, 28
- Carbon fixation pathways in prokaryotes: 27, 57
- Folate biosynthesis: 27, 24
- Citrate cycle (TCA cycle): 26, 36
- Glyoxylate and dicarboxylate metabolism: 26, 32
- Aminoacyl-tRNA biosynthesis: 26, 35
- Methane metabolism: 25, 48
- Glycine, serine and threonine metabolism: 25, 45
- Valine, leucine and isoleucine biosynthesis: 24, 17
- Glycerophospholipid metabolism: 24, 24
- Valine, leucine and isoleucine degradation: 22, 26
- Reactions with no subsystem: 22, 55
- Butanoate metabolism: 22, 35
- One carbon pool by folate: 22, 15
- Nitrogen metabolism: 22, 24
- Starch and sucrose metabolism: 21, 20
- Propanoate metabolism: 21, 27
- Fatty acid degradation: 19, 13
- Tryptophan metabolism: 19, 21
- Pantothenate and CoA biosynthesis: 19, 24
- Porphyrin and chlorophyll metabolism: 19, 21
- Carbon fixation in photosynthetic organisms: 18, 21
- Ubiquinone and other terpenoid-quinone biosynthesis: 18, 17
- Terpenoid backbone biosynthesis: 17, 16
- Lysine biosynthesis: 17, 20
- Biotin metabolism: 17, 19
- Histidine metabolism: 16, 18
- Nicotinate and nicotinamide metabolism: 16, 13
- Tyrosine metabolism: 15, 12
- Fatty acid elongation: 14, 7
- Peptidoglycan biosynthesis: 14, 18
- Fructose and mannose metabolism: 13, 9
- Thiamine metabolism: 13, 14
- Phenylalanine metabolism: 12, 15
- Galactose metabolism: 10, 11
- Glutathione metabolism: 10, 10
- Selenocompound metabolism: 10, 16
- Sulfur metabolism: 9, 10
- Glycerolipid metabolism: 9, 10
- Riboflavin metabolism: 9, 5
- Vitamin B6 metabolism: 9, 5
- Biosynthesis of unsaturated fatty acids: 8, 15
- Inositol phosphate metabolism: 7, 7
- Benzoate degradation: 7, 10
- D-Glutamine and D-glutamate metabolism: 7, 9
- beta-Alanine metabolism: 7, 6
- Streptomycin biosynthesis: 7, 7
- Lysine degradation: 6, 10
- C5-Branched dibasic acid metabolism: 6, 11
- Aminobenzoate degradation: 5, 8
- Cyanoamino acid metabolism: 4, 8
- Taurine and hypotaurine metabolism: 4, 7
- Phosphonate and phosphinate metabolism: 4, 4
- D-Alanine metabolism: 4, 8
- Polyketide sugar unit biosynthesis: 4, 4
- Lipoic acid metabolism: 4, 3
- Pentose and glucuronate interconversions: 3, 5
- Synthesis and degradation of ketone bodies: 3, 5
- Biosynthesis of siderophore group nonribosomal peptides: 3, 4
- Glucosinolate biosynthesis: 3, 3
- Isoquinoline alkaloid biosynthesis: 3, 5
- Styrene degradation: 3, 4
- D-Arginine and D-ornithine metabolism: 3, 2
- Chloroalkane and chloroalkene degradation: 3, 6
- Penicillin and cephalosporin biosynthesis: 2, 2
- Novobiocin biosynthesis: 2, 4
- Tropane, piperidine and pyridine alkaloid biosynthesis: 2, 3
- Dioxin degradation: 2, 2
- Xylene degradation: 2, 2
- Arachidonic acid metabolism: 2, 1
- Naphthalene degradation: 2, 4
- Sesquiterpenoid and triterpenoid biosynthesis: 2, 1
- Primary bile acid biosynthesis: 2, 1
- Ether lipid metabolism: 2, 1
- Retinol metabolism: 2, 3
- Ascorbate and aldarate metabolism: 1, 2
- Caprolactam degradation: 1, 1
- Benzoxazinoid biosynthesis: 1, 1
- Butirosin and neomycin biosynthesis: 1, 1
- Biosynthesis of vancomycin group antibiotics: 1, 1
- Tetracycline biosynthesis: 1, 7
- Aflatoxin biosynthesis: 1, 7
- Chlorocyclohexane and chlorobenzene degradation: 1, 2
- Zeatin biosynthesis: 1, 1
- Biosynthesis of ansamycins: 1, 2
- Geraniol degradation: 1, 1

Biomass reaction BIOMASS_REACTION: glycine + L-tyrosine zwitterion + L-aspartate(1-) + L-lysinium(1+) + L-threonine zwitterion + L-isoleucine zwitterion + L-leucine zwitterion + L-valine zwitterion + L-argininium(1+) + L-asparagine zwitterion + glutamate(1-) + L-glutamine zwitterion + L-proline + L-histidine zwitterion + L-alanine zwitterion + L-serine + L-cysteine zwitterion + L-methionine zwitterion + L-phenylalanine + L-tryptophan zwitterion + AMP + GMP(3-) + CMP + UMP(2-) + dAMP + dGMP(2-) + dCMP(2-) + dTMP + glycogen + ATP => ADP + phosphate + biomass